CoA synthesis in Salmonella enterica subsp enterica serovar Typhimurium str SL1344
Subsystem of AGORA2 Salmonella enterica subsp enterica serovar Typhimurium str SL1344, a genome-scale metabolic model of Salmonella enterica subsp enterica serovar Typhimurium str SL1344, version 2.01. It holds 13 reactions and 12 genes.

1. ATP:Pantothenate 4-Phosphotransferase, EC 2.7.1.33
   ATP + pantetheine <-> ADP + H+ + Pantetheine 4-phosphate  (cytosol)
   Genes: 216597.6.4543_7.peg

2. Phosphopantetheine Adenylyltransferase (Ec 2.7.7.3)
   ATP + H+ + Pantetheine 4-phosphate -> Dephospho-CoA + Diphosphate  (cytosol)
   Genes: 216597.6.4111_15.peg

3. Dephospho Coenzyme A Kinase, EC 2.7.1.24
   ATP + Dephospho-CoA -> ADP + CoA + H+  (cytosol)
   Genes: 216597.6.155_12.peg

4. 2 dehydropantoate formaldehyde lyase 3 methyl 2 oxobutanoate forming
   2-Dehydropantoate <-> 3-methyl-2-oxobutanoate + formaldehyde  (cytosol)
   Genes: SL1344_RS21435

5. 3-methyl-2-oxobutanoate hydroxymethyltransferase, EC 2.1.2.11
   3-methyl-2-oxobutanoate + H2O + 5,10-Methylenetetrahydrofolate -> 2-Dehydropantoate + 5,6,7,8-Tetrahydrofolate  (cytosol)
   Genes: 216597.6.201.peg

6. 2-dehydropantoate 2-reductase, EC 1.1.1.169
   2-Dehydropantoate + H+ + NADPH -> NADP+ + (R)-Pantoate  (cytosol)
   Genes: 216597.6.2818.peg or 216597.6.479.peg

7. pantothenate synthase, EC 6.3.2.1
   beta-alanine + ATP + (R)-Pantoate -> AMP + H+ + (R)-Pantothenate + Diphosphate  (cytosol)
   Genes: 216597.6.200.peg

8. Pantothenate Kinase, EC 2.7.1.33
   ATP + (R)-Pantothenate -> D-4-Phosphopantothenate + ADP + H+  (cytosol)
   Genes: 216597.6.4543_7.peg

9. Phosphopantothenate-Cysteine Ligase, EC 6.3.2.-, 6.3.2.5
   D-4-Phosphopantothenate + ATP + L-cysteine -> N-((R)-4-Phosphopantothenoyl)-L-cysteine + AMP + H+ + Diphosphate  (cytosol)
   Genes: SL1344_RS19215

10. Phosphopantothenoylcysteine Decarboxylase, EC 4.1.1.36
   N-((R)-4-Phosphopantothenoyl)-L-cysteine + H+ -> CO2 + Pantetheine 4-phosphate  (cytosol)
   Genes: 216597.6.4116.peg

11. (R)-4-Phosphopantothenate:L-Cysteine Ligase Ec:6.3.2.5
   D-4-Phosphopantothenate + CTP + L-cysteine -> N-((R)-4-Phosphopantothenoyl)-L-cysteine + CMP + H+ + Diphosphate  (cytosol)
   Genes: 216597.6.4116.peg

12. acyl-carrier protein synthase, EC 2.7.8.7
   apoprotein + CoA -> acyl carrier protein + H+ + adenosine 3,5-bismonophosphate(4-)  (cytosol)
   Genes: SL1344_RS13205

13. [acyl-carrier-protein] phosphodiesterase, EC 3.1.4.14
   acyl carrier protein + H2O -> apoprotein + H+ + Pantetheine 4-phosphate  (cytosol)
   Genes: SL1344_RS02065